Pentose phosphate pathway in Saccharomyces cerevisiae S288C
Subsystem of Results_151006_Aerobic_0.25_iMM904_NADcorrected_1127_FTHFLm_Rintala_Aerobic (tlawrence3/Tasmanian-Devil), a genome-scale metabolic model of Saccharomyces cerevisiae S288C. It holds 12 reactions and 17 genes.
The model file names no subsystems; reactions are grouped by the subsystem or pathway that their identifiers have in BiGG, VMH, KEGG or MetaCyc, so a group may be only a fragment of its pathway.

1. R_G6PDH2
   D Glucose 6 phosphate + NADP+ → 6 phospho D glucono 1 5 lactone + H + Nicotinamide adenine dinucleotide phosphate reduced  (cytosol)
   Genes: ZWF1 [YNL241C]

2. 6-phosphogluconolactonase, EC 3.1.1.31
   6 phospho D glucono 1 5 lactone + H2O → 6 Phospho D gluconate + H  (cytosol)
   Genes: SOL1 [YNR034W] or SOL3 [YHR163W] or SOL4 [YGR248W] or SOL2 [YCR073W-A]

3. Phosphogluconate dehydrogenase, EC 1.1.1.351, 1.1.1.44
   6 Phospho D gluconate + NADP+ → CO2 + Nicotinamide adenine dinucleotide phosphate reduced + D Ribulose 5 phosphate  (cytosol)
   Genes: GND2 [YGR256W] or GND1 [YHR183W]

4. Ribulose 5-phosphate 3-epimerase, EC 5.1.3.1
   D Ribulose 5 phosphate ⇌ D Xylulose 5 phosphate  (cytosol)
   Genes: RPE1 [YJL121C]

5. Transketolase, EC 2.2.1.1
   alpha D Ribose 5 phosphate + D Xylulose 5 phosphate ⇌ Glyceraldehyde 3 phosphate + Sedoheptulose 7 phosphate  (cytosol)
   Genes: TKL2 [YBR117C] or TKL1 [YPR074C]

6. Transaldolase, EC 2.2.1.2
   Glyceraldehyde 3 phosphate + Sedoheptulose 7 phosphate ⇌ D Erythrose 4 phosphate + D Fructose 6 phosphate  (cytosol)
   Genes: TAL1 [YLR354C] or NQM1 [YGR043C]

7. Sedoheptulose 1,7-bisphosphate D-glyceraldehyde-3-phosphate-lyase, EC 4.1.2, 4.1.2.13
   Sedoheptulose 1 7 bisphosphate ⇌ Dihydroxyacetone_phosphate + D Erythrose 4 phosphate  (cytosol)
   Genes: FBA1 [YKL060C]

8. Transketolase, EC 2.2.1.1
   D Erythrose 4 phosphate + D Xylulose 5 phosphate ⇌ D Fructose 6 phosphate + Glyceraldehyde 3 phosphate  (cytosol)
   Genes: TKL1 [YPR074C] or TKL2 [YBR117C]

9. Phosphofructokinase (s7p), EC 2.7.1, 2.7.1.11
   ATP + Sedoheptulose 7 phosphate → ADP + H + Sedoheptulose 1 7 bisphosphate  (cytosol)
   Genes: PFK1 [YGR240C] and PFK2 [YMR205C]

10. Ribose-5-phosphate isomerase, EC 5.3.1.6
   alpha D Ribose 5 phosphate ⇌ D Ribulose 5 phosphate  (cytosol)
   Genes: RKI1 [YOR095C]

11. Glucose 6 phosphate dehydrogenase  endoplasmic reticulum, EC 1.1.1.363, 1.1.1.49
   D Glucose 6 phosphate + NADP+ → 6 phospho D glucono 1 5 lactone + H + Nicotinamide adenine dinucleotide phosphate reduced  (endoplasmic reticulum)

12. Glucose 6 phosphate isomerase, EC 5.1.3.15, 5.3.1.9
   D Glucose 6 phosphate ⇌ beta D glucose 6 phosphate  (cytosol)
   Genes: PGI1 [YBR196C]

Genes: FBA1, ZWF1, PGI1, GND2, GND1, PFK1, PFK2, SOL1, SOL3, SOL4, SOL2, RPE1, RKI1, TAL1, NQM1, TKL2, TKL1